Selenocompound metabolism in Gardnerella vaginalis
Subsystem of 2702.148 (emmamglass/bacterialvaginosis_interactions), a genome-scale metabolic model of Gardnerella vaginalis. It holds 4 reactions and 11 genes.
The model file names no subsystems; reactions are grouped by the subsystem or pathway that their identifiers have in BiGG, VMH, KEGG or MetaCyc, so a group may be only a fragment of its pathway.
Gene identifiers with a prefix, such as gva:HMPREF0424_0934, appear to be sequence matches in KEGG and can belong to other species.

1. 5-methyltetrahydropteroyltri-L-glutamate:L-selenohomocysteine Se-methyltransferase, EC 2.1.1.13, 2.1.1.14
   Selenohomocysteine + 5-Methyltetrahydropteroyltri-L-glutamate <=> Selenomethionine + Tetrahydropteroyltri-L-glutamate  (cytosol)
   Genes: gva:HMPREF0424_0934 or daa:AKL17_2636

2. Hydrogen selenide:NADP+ oxidoreductase, EC 1.8.1.-, 1.8.1.9
   Selenite + 3 NADPH + 4 H+ <=> Selenide + 3 H2O + 3 NADP  (cytosol)
   Genes: sfu:Sfum_3874 or ffa:FFWV33_10370 or myv:G155_14230 or gva:HMPREF0424_0054

3. methaneselenol:NADP+ oxidoreductase, EC 1.8.1.9
   Methylselenic acid + 2 NADPH + 3 H+ <=> Methaneselenol + 2 H2O + 2 NADP  (cytosol)
   Genes: sfu:Sfum_3874 or ffa:FFWV33_10370 or myv:G155_14230 or gva:HMPREF0424_0054

4. ATP:selenate adenylyltransferase, EC 2.7.7.4
   Selenate + ATP <=> PPi + Adenylylselenate  (cytosol)
   Genes: pcay:FRD00_13355 or pmob:HG718_01310 or azt:TSH58p_03810 or rpe:RPE_1761 or abq:ABAZ39_06030